One subsystem of AGORA2 Enterococcus faecium VAN 476, a genome-scale metabolic model of Enterococcus faecium VAN 476, version 2.01: 159 reactions and 199 genes (part 2 of 2).

77. Glycyl-L-phenylalanine transport via ABC system
   ATP [cytosol] + Glycylphenylalanine [extracellular space] + H2O [cytosol] → ADP [cytosol] + Glycylphenylalanine [cytosol] + H+ [cytosol] + phosphate [cytosol]
   Genes: (WOY_RS04665 or WOY_RS13460 or WOY_RS04335) or (WOY_RS04325 or WOY_RS13470 or WOY_RS04675) or (WOY_RS13465 or WOY_RS04660 or WOY_RS04330) or (WOY_RS13485 or WOY_RS04680 or WOY_RS04315)
   MetaNetX MNXR29610

78. Glycyl-L-proline transport via ABC system
   ATP [cytosol] + Glycylproline [extracellular space] + H2O [cytosol] → ADP [cytosol] + Glycylproline [cytosol] + H+ [cytosol] + phosphate [cytosol]
   Genes: (WOY_RS04335 or WOY_RS13460 or WOY_RS04665) or (WOY_RS04675 or WOY_RS13470 or WOY_RS04325) or (WOY_RS04330 or WOY_RS13465 or WOY_RS04660) or (WOY_RS13485 or WOY_RS04315 or WOY_RS04680)
   MetaNetX MNXR27780

79. Glycyl-L-tyrosine transport via ABC system
   ATP [cytosol] + Glycyl-L-tyrosine [extracellular space] + H2O [cytosol] → ADP [cytosol] + Glycyl-L-tyrosine [cytosol] + H+ [cytosol] + phosphate [cytosol]
   Genes: (WOY_RS04665 or WOY_RS13460 or WOY_RS04335) or (WOY_RS04675 or WOY_RS13470 or WOY_RS04325) or (WOY_RS04330 or WOY_RS13465 or WOY_RS04660) or (WOY_RS04315 or WOY_RS04680 or WOY_RS13485)
   MetaNetX MNXR29611

80. Glycine Reversible Transport via Proton Symport
   Glycine [extracellular space] + H+ [extracellular space] ⇌ Glycine [cytosol] + H+ [cytosol]
   Genes: 1169278.3.313_7.peg or 1169278.3.449_7.peg or 1169278.3.765_7.peg
   MetaNetX MNXR100368

81. H2O Transport via Diffusion
   H2O [extracellular space] ⇌ H2O [cytosol]
   MetaNetX MNXR98641

82. Heme transport via ABC system, EC 3.6.3.41
   ATP [cytosol] + H2O [cytosol] + Protoheme [extracellular space] → ADP [cytosol] + H+ [cytosol] + Protoheme [cytosol] + phosphate [cytosol]
   MetaNetX MNXR76153

83. Mercury (Hg+2) ABC transporter
   ATP [cytosol] + H2O [cytosol] + Hg2+ [cytosol] → ADP [cytosol] + H+ [cytosol] + Hg2+ [extracellular space] + phosphate [cytosol]
   Genes: WOY_RS08430 or WOY_RS08460 or WOY_RS08455 or WOY_RS16390 or WOY_RS16500 or WOY_RS11605 or WOY_RS16380 or WOY_RS14550
   MetaNetX MNXR2956

84. Transport of L-Histidine by Y+ Transporter
   L-histidine [cytosol] ⇌ L-histidine [extracellular space]
   Genes: 1169278.3.617_16.peg

85. Hydroxymethylpyrimidine transport via ABC
   4-Amino-5-hydroxymethyl-2-methylpyrimidine [extracellular space] + ATP [cytosol] + H2O [cytosol] → 4-Amino-5-hydroxymethyl-2-methylpyrimidine [cytosol] + ADP [cytosol] + H+ [cytosol] + phosphate [cytosol]
   Genes: 1169278.3.1547.peg

86. Hypoxanthine Transport
   Hypoxanthine [extracellular space] ⇌ Hypoxanthine [cytosol]
   Genes: WOY_RS05645 or WOY_RS14520
   MetaNetX MNXR100749

87. L-isoleucine reversible transport via proton symport
   H+ [extracellular space] + L-isoleucine [extracellular space] ⇌ H+ [cytosol] + L-isoleucine [cytosol]
   Genes: WOY_RS04895 or WOY_RS08185
   MetaNetX MNXR3095

88. Transport of L-Isoleucine  via Sodium Symport
   L-isoleucine [extracellular space] + Sodium [extracellular space] → L-isoleucine [cytosol] + Sodium [cytosol]
   Genes: 1169278.3.311_27.peg
   MetaNetX MNXR100823

89. Lactulose transport via proton symport
   H+ [extracellular space] + Lactulose [extracellular space] ⇌ H+ [cytosol] + Lactulose [cytosol]

90. lactose transport via ABC system (import)
   ATP [cytosol] + H2O [cytosol] + Lactose [extracellular space] → ADP [cytosol] + H+ [cytosol] + Lactose [cytosol] + phosphate [cytosol]
   Genes: unknown gene and WOY_RS06570 and unknown gene
   MetaNetX MNXR3207

91. L-leucine reversible transport via proton symport
   H+ [extracellular space] + L-leucine [extracellular space] ⇌ H+ [cytosol] + L-leucine [cytosol]
   Genes: WOY_RS04895 or WOY_RS08185
   MetaNetX MNXR3223

92. Transport of L-Leucine via Sodium Symport
   L-leucine [extracellular space] + Sodium [extracellular space] → L-leucine [cytosol] + Sodium [cytosol]
   Genes: 1169278.3.311_27.peg
   MetaNetX MNXR101056

93. L-lysine reversible transport via proton symport
   H+ [extracellular space] + L-lysine [extracellular space] ⇌ H+ [cytosol] + L-lysine [cytosol]
   Genes: 1169278.3.314_25.peg
   MetaNetX MNXR3355

94. L-Lactate Reversible Transport via Proton Symport
   H+ [extracellular space] + L-lactate [extracellular space] ⇌ H+ [cytosol] + L-lactate [cytosol]
   MetaNetX MNXR101277

95. maltohexaose transport via ABC system
   ATP [cytosol] + H2O [cytosol] + Maltohexaose [extracellular space] → ADP [cytosol] + H+ [cytosol] + Maltohexaose [cytosol] + phosphate [cytosol]
   Genes: (WOY_RS17110 or WOY_RS10745 or WOY_RS17105) or (WOY_RS13800 or WOY_RS10750) or WOY_RS10740
   MetaNetX MNXR55687

96. Maltotriose transport via ABC system, EC 3.6.3
   ATP [cytosol] + H2O [cytosol] + maltotriose [extracellular space] → ADP [cytosol] + H+ [cytosol] + maltotriose [cytosol] + phosphate [cytosol]
   Genes: unknown gene and (WOY_RS17110 or WOY_RS17105 or WOY_RS10745) and (WOY_RS13800 or WOY_RS10750) and WOY_RS10740
   MetaNetX MNXR55689

97. maltose transport via ABC system, EC 3.6.3.19
   ATP [cytosol] + H2O [cytosol] + Maltose [extracellular space] → ADP [cytosol] + H+ [cytosol] + Maltose [cytosol] + phosphate [cytosol]
   Genes: ((WOY_RS16295 or WOY_RS13105) and (WOY_RS16285 or WOY_RS13110) and (WOY_RS16290 or WOY_RS13115)) or WOY_RS13405 or (unknown gene and WOY_RS06570 and unknown gene) or ((WOY_RS10750 or WOY_RS13800) and (WOY_RS17105 or WOY_RS10745 or WOY_RS17110) and WOY_RS10740)
   MetaNetX MNXR3403

98. maltose transport via PEP:Pyr PTS
   Maltose [extracellular space] + Phosphoenolpyruvate [cytosol] → Maltose 6-phosphate [cytosol] + Pyruvate [cytosol]
   Genes: WOY_RS05855 and unknown gene and WOY_RS05855 and WOY_RS14690
   MetaNetX MNXR3404

99. mannotriose transport via ABC transporter
   ATP [cytosol] + H2O [cytosol] + mannotriose (beta-1,4) [extracellular space] → ADP [cytosol] + H+ [cytosol] + mannotriose (beta-1,4) [cytosol] + phosphate [cytosol]

100. mannose transport via ABC transporter
   ATP [cytosol] + H2O [cytosol] + D-Mannose [extracellular space] → ADP [cytosol] + H+ [cytosol] + D-Mannose [cytosol] + phosphate [cytosol]

101. D-mannose transport via PEP:Pyr PTS
   D-Mannose [extracellular space] + Phosphoenolpyruvate [cytosol] → D-Mannose 6-phosphate [cytosol] + Pyruvate [cytosol]
   Genes: (WOY_RS13355 or WOY_RS15220 or WOY_RS12635) or ((WOY_RS12640 or WOY_RS13360 or WOY_RS15225) and WOY_RS14690 and (WOY_RS10455 or WOY_RS15230 or WOY_RS13365 or WOY_RS15235) and unknown gene and (WOY_RS10455 or WOY_RS13370 or WOY_RS15230))
   MetaNetX MNXR3429

102. L-methionyl-L-alanine transport via ABC system
   ATP [cytosol] + H2O [cytosol] + L-methionyl-L-alanine [extracellular space] → ADP [cytosol] + H+ [cytosol] + L-methionyl-L-alanine [cytosol] + phosphate [cytosol]
   Genes: (WOY_RS04335 or WOY_RS04665 or WOY_RS13460) or (WOY_RS13470 or WOY_RS04325 or WOY_RS04675) or (WOY_RS13465 or WOY_RS04660 or WOY_RS04330) or (WOY_RS04680 or WOY_RS04315 or WOY_RS13485)
   MetaNetX MNXR79907

103. D-methionine transport via ABC system
   ATP [cytosol] + H2O [cytosol] + D-Methionine [extracellular space] → ADP [cytosol] + H+ [cytosol] + D-Methionine [cytosol] + phosphate [cytosol]
   Genes: unknown gene and (WOY_RS07100 or WOY_RS06780) and (WOY_RS07095 or WOY_RS06775)
   MetaNetX MNXR3489

104. L-methionine S-oxide transport via ABC system
   ATP [cytosol] + H2O [cytosol] + L-Methionine Sulfoxide [extracellular space] → ADP [cytosol] + H+ [cytosol] + L-Methionine Sulfoxide [cytosol] + phosphate [cytosol]
   Genes: unknown gene and (WOY_RS07100 or WOY_RS06780) and (WOY_RS07095 or WOY_RS06775)
   MetaNetX MNXR3496

105. L-methionine R-oxide transport via ABC system
   ATP [cytosol] + H2O [cytosol] + L-methionine-R-sulfoxide [extracellular space] → ADP [cytosol] + H+ [cytosol] + L-methionine-R-sulfoxide [cytosol] + phosphate [cytosol]
   Genes: (WOY_RS07100 or WOY_RS06780) and (WOY_RS07095 or WOY_RS06775) and unknown gene
   MetaNetX MNXR27805

106. L-methionine transport via ABC system
   ATP [cytosol] + H2O [cytosol] + L-methionine [extracellular space] → ADP [cytosol] + H+ [cytosol] + L-methionine [cytosol] + phosphate [cytosol]
   Genes: 1169278.3.137_23.peg or 1169278.3.688_23.peg or 1169278.3.689_24.peg or 1169278.3.690_25.peg or 1169278.3.759_23.peg or 1169278.3.760_24.peg or 1169278.3.761_25.peg
   MetaNetX MNXR3503

107. Menaquinone Secretion/ Uptake (Menaquinone 8)
   Menaquinone 8 [cytosol] ⇌ Menaquinone 8 [extracellular space]

108. mannitol transport via PEP:Pyr PTS
   D-Mannitol [extracellular space] + Phosphoenolpyruvate [cytosol] → D-Mannitol 1-phosphate [cytosol] + Pyruvate [cytosol]
   Genes: (WOY_RS13670 or WOY_RS13650 or WOY_RS05585) and (WOY_RS13680 or WOY_RS13655) and WOY_RS14690 and (WOY_RS13680 or WOY_RS13655) and unknown gene
   MetaNetX MNXR38088

109. manganese transport via ABC system, EC 3.6.3.35
   ATP [cytosol] + H2O [cytosol] + Mn2+ [extracellular space] → ADP [cytosol] + H+ [cytosol] + Mn2+ [cytosol] + phosphate [cytosol]
   Genes: WOY_RS06450 and WOY_RS06445 and WOY_RS06440 and unknown gene
   MetaNetX MNXR19986

110. manganese transport in via proton symport
   H+ [extracellular space] + Mn2+ [extracellular space] → H+ [cytosol] + Mn2+ [cytosol]
   Genes: WOY_RS08105
   MetaNetX MNXR69476

111. Menaquinone 7 secretion
   Menaquinone 7 [cytosol] → Menaquinone 7 [extracellular space]

112. Nicotinic acid transport in via ABC transporter
   ATP [cytosol] + H2O [cytosol] + Nicotinate [extracellular space] → ADP [cytosol] + H+ [cytosol] + Nicotinate [cytosol] + phosphate [cytosol]
   Genes: 1169278.3.2050.peg

113. Sodium Proton Antiporter (H:Na Is 1:1)
   H+ [extracellular space] + Sodium [cytosol] ⇌ H+ [cytosol] + Sodium [extracellular space]
   Genes: (WOY_RS10660 or WOY_RS12220) or ((WOY_RS10660 or WOY_RS12220) and unknown gene)
   MetaNetX MNXR101803

114. Transport of Ammonium ion, EC 3.2.1.18
   Ammonium [extracellular space] ⇌ Ammonium [cytosol]
   MetaNetX MNXR82602

115. O2 transport in via diffusion
   O2 [extracellular space] → O2 [cytosol]

116. Lead (Pb+2) ABC transporter
   ATP [cytosol] + H2O [cytosol] + Lead [cytosol] → ADP [cytosol] + H+ [cytosol] + Lead [extracellular space] + phosphate [cytosol]
   Genes: WOY_RS16390 or WOY_RS08455 or WOY_RS16500 or WOY_RS08460 or WOY_RS08430 or WOY_RS11605 or WOY_RS16380 or WOY_RS14550
   MetaNetX MNXR94339

117. phosphate transport via ABC system, EC 3.6.3.27
   ATP [cytosol] + H2O [cytosol] + phosphate [extracellular space] → ADP [cytosol] + H+ [cytosol] + 2 phosphate [cytosol]
   Genes: (WOY_RS08495 or WOY_RS07995) and WOY_RS08005 and WOY_RS08000 and (WOY_RS08010 or WOY_RS08015)
   MetaNetX MNXR4293

118. Pantothenate transport via ECF transporter
   ATP [cytosol] + H2O [cytosol] + (R)-Pantothenate [extracellular space] → ADP [cytosol] + H+ [cytosol] + phosphate [cytosol] + (R)-Pantothenate [cytosol]
   Genes: 1169278.3.1609.peg or 1169278.3.811.peg

119. L-proline transport via ABC system
   ATP [cytosol] + H2O [cytosol] + L-proline [extracellular space] → ADP [cytosol] + H+ [cytosol] + phosphate [cytosol] + L-proline [cytosol]
   Genes: WOY_RS12015 or WOY_RS12020
   MetaNetX MNXR4453

120. Putrescine-ABC transport, EC 3.6.3.31
   ATP [cytosol] + H2O [cytosol] + Putrescine [extracellular space] → ADP [cytosol] + H+ [cytosol] + phosphate [cytosol] + Putrescine [cytosol]
   Genes: WOY_RS07375 and unknown gene and WOY_RS07385 and WOY_RS07380 and unknown genes and WOY_RS07370
   MetaNetX MNXR29076

121. Ubiquinone-8 uptake via ABC transporter
   ATP [cytosol] + H2O [cytosol] + Ubiquinone-8 [extracellular space] → ADP [cytosol] + H+ [cytosol] + phosphate [cytosol] + Ubiquinone-8 [cytosol]

122. riboflavin transport in via proton symport reversible
   H+ [extracellular space] + Riboflavin [extracellular space] ⇌ H+ [cytosol] + Riboflavin [cytosol]
   Genes: WOY_RS12320
   MetaNetX MNXR4624

123. Riboflavin Transport (ATP Dependent)
   ATP [cytosol] + H2O [cytosol] + Riboflavin [extracellular space] → ADP [cytosol] + H+ [cytosol] + phosphate [cytosol] + Riboflavin [cytosol]
   Genes: 1169278.3.1845.peg
   MetaNetX MNXR104031

124. salicin transport via PEP:Pyr PTS
   Phosphoenolpyruvate [cytosol] + Salicin [extracellular space] → Pyruvate [cytosol] + Salicin 6-phosphate [cytosol]
   Genes: unknown gene and (WOY_RS15685 or WOY_RS05665 or WOY_RS15805 or WOY_RS15840 or WOY_RS08130 or WOY_RS06945) and (WOY_RS15685 or WOY_RS05665 or WOY_RS15805 or WOY_RS15840 or WOY_RS08130 or WOY_RS06945) and (WOY_RS15685 or WOY_RS05665 or WOY_RS15840 or WOY_RS08130 or WOY_RS15805 or WOY_RS06945) and WOY_RS14690
   MetaNetX MNXR55898

125. D sorbitol transport via PEPPyr PTS
   Phosphoenolpyruvate [cytosol] + D-glucitol [extracellular space] → Pyruvate [cytosol] + D-Sorbitol 6-phosphate [cytosol]
   Genes: (WOY_RS10335 or WOY_RS13730) and unknown gene and WOY_RS14690 and WOY_RS10330 and WOY_RS10325
   MetaNetX MNXR4785

126. L-serine reversible transport via proton symport
   H+ [extracellular space] + L-serine [extracellular space] ⇌ H+ [cytosol] + L-serine [cytosol]
   Genes: WOY_RS04905 or WOY_RS05520
   MetaNetX MNXR104352

127. Siroheme transport via ABC system
   ATP [cytosol] + H2O [cytosol] + Siroheme [extracellular space] → ADP [cytosol] + H+ [cytosol] + phosphate [cytosol] + Siroheme [cytosol]

128. sulfate transport in via proton symport
   H+ [extracellular space] + sulfate [extracellular space] ⇌ H+ [cytosol] + sulfate [cytosol]
   Genes: WOY_RS15265
   MetaNetX MNXR4870

129. spermidine transport via ABC system, EC 3.6.3.31
   ATP [cytosol] + H2O [cytosol] + Spermidine [extracellular space] → ADP [cytosol] + H+ [cytosol] + phosphate [cytosol] + Spermidine [cytosol]
   Genes: WOY_RS07375 and WOY_RS07380 and unknown gene and WOY_RS07385 and unknown genes and WOY_RS07370
   MetaNetX MNXR29075

130. stachyose transport via ABC system (import)
   ATP [cytosol] + H2O [cytosol] + Stachyose [extracellular space] → ADP [cytosol] + H+ [cytosol] + phosphate [cytosol] + Stachyose [cytosol]

131. succinate transport via proton symport
   H+ [extracellular space] + Succinate [extracellular space] ⇌ H+ [cytosol] + Succinate [cytosol]
   MetaNetX MNXR4949

132. sucrose transport via PEP:Pyr PTS, EC 2.7.1.69
   Phosphoenolpyruvate [cytosol] + Sucrose [extracellular space] → Pyruvate [cytosol] + Sucrose 6-phosphate [cytosol]
   Genes: unknown gene and (WOY_RS16150 or WOY_RS07160) and (WOY_RS07160 or WOY_RS16150) and WOY_RS14690
   MetaNetX MNXR4963

133. thiamine transport via ABC system
   ATP [cytosol] + H2O [cytosol] + Thiamin [extracellular space] → ADP [cytosol] + H+ [cytosol] + phosphate [cytosol] + Thiamin [cytosol]
   Genes: 1169278.3.1778_25.peg or 1169278.3.1779_23.peg or 1169278.3.1780_24.peg
   MetaNetX MNXR5051

134. L-threonine reversible transport via proton symport
   H+ [extracellular space] + L-threonine [extracellular space] ⇌ H+ [cytosol] + L-threonine [cytosol]
   MetaNetX MNXR5067

135. trehalose transport via PEP:Pyr PTS, EC 2.7.1.69
   Phosphoenolpyruvate [cytosol] + Trehalose [extracellular space] → Pyruvate [cytosol] + alpha,alpha-Trehalose 6-phosphate [cytosol]
   Genes: unknown gene and WOY_RS04855 and WOY_RS14690 and WOY_RS04855
   MetaNetX MNXR5126

136. L-tryptophan reversible transport via proton symport
   H+ [extracellular space] + L-tryptophan [extracellular space] ⇌ H+ [cytosol] + L-tryptophan [cytosol]
   MetaNetX MNXR5145

137. Tyramine transport in via proton symport reversible
   H+ [extracellular space] + Tyramine [extracellular space] ⇌ H+ [cytosol] + Tyramine [cytosol]

138. L-tyrosine reversible transport via proton symport
   H+ [extracellular space] + L-tyrosine [extracellular space] ⇌ H+ [cytosol] + L-tyrosine [cytosol]
   Genes: 1169278.3.513.peg
   MetaNetX MNXR5180

139. uracil transport in via proton symport
   H+ [extracellular space] + uracil [extracellular space] → H+ [cytosol] + uracil [cytosol]
   Genes: WOY_RS11130

140. L-valine reversible transport via proton symport
   H+ [extracellular space] + L-valine [extracellular space] ⇌ H+ [cytosol] + L-valine [cytosol]
   Genes: WOY_RS04895 or WOY_RS08185
   MetaNetX MNXR5323

141. L-Valine Transport in via Sodium Symport
   Sodium [extracellular space] + L-valine [extracellular space] → Sodium [cytosol] + L-valine [cytosol]
   Genes: 1169278.3.311_27.peg
   MetaNetX MNXR105189

142. xanthine transport in via proton symport
   H+ [extracellular space] + Xanthine [extracellular space] → H+ [cytosol] + Xanthine [cytosol]
   Genes: 1169278.3.1749.peg

143. D-Xylose Reversible Transport
   aldehydo-D-xylose [extracellular space] ⇌ aldehydo-D-xylose [cytosol]
   Genes: WOY_RS13775
   MetaNetX MNXR105270

144. Major Facilitator(MFS) TCDB:2.A.1.14.6
   Chloride [extracellular space] ⇌ Chloride [cytosol]
   Genes: WOY_RS08360
   MetaNetX MNXR1218

145. 7-Aminoclonazepam transport, reversible, hypothetical reaction
   7-Aminoclonazepam [extracellular space] ⇌ 7-Aminoclonazepam [cytosol]

146. 7-Amino Nitrozepam transport, reversible, hypothetical reaction
   7-Amino Nitrozepam [extracellular space] ⇌ 7-Amino Nitrozepam [cytosol]

147. Chloramphenicol transport, reversible, hypothetical reaction
   Chloramphenicol [extracellular space] ⇌ Chloramphenicol [cytosol]

148. Clonazepam transport, reversible, hypothetical reaction
   Clonazepam [extracellular space] ⇌ Clonazepam [cytosol]

149. Transport of 1,4-Dihydroxy-2-naphthoate, hypothetical reaction
   1,4-Dihydroxy-2-naphthoate [extracellular space] ⇌ 1,4-Dihydroxy-2-naphthoate [cytosol]

150. Nitrosochloramphenicol transport, reversible, hypothetical reaction
   Nitrosochloramphenicol [extracellular space] ⇌ Nitrosochloramphenicol [cytosol]

151. Nitrazepam transport, reversible, hypothetical reaction
   Nitrazepam, Benzalin, Neozepam [extracellular space] ⇌ Nitrazepam, Benzalin, Neozepam [cytosol]

152. Copper transport via ABC system, EC 3.6.3.4
   ATP [cytosol] + Cu2+ [extracellular space] + H2O [cytosol] → ADP [cytosol] + Cu2+ [cytosol] + H+ [cytosol] + phosphate [cytosol]
   Genes: WOY_RS16380 or WOY_RS11605 or WOY_RS14550 or WOY_RS08455 or WOY_RS16520 or WOY_RS16500 or WOY_RS16390 or WOY_RS08430 or WOY_RS08460
   MetaNetX MNXR19990

153. Copper export via ATPase, EC 3.6.3, 3.6.3.4
   ATP [cytosol] + Cu2+ [cytosol] + H2O [cytosol] → ADP [cytosol] + Cu2+ [extracellular space] + H+ [cytosol] + phosphate [cytosol]
   Genes: WOY_RS08455 or WOY_RS16520 or WOY_RS16390 or WOY_RS16500 or WOY_RS08460 or WOY_RS08430 or WOY_RS16380 or WOY_RS11605 or WOY_RS14550
   MetaNetX MNXR19990

154. Folate Transport by ABCa11
   ATP [cytosol] + Folate [cytosol] + H2O [cytosol] → ADP [cytosol] + Folate [extracellular space] + H+ [cytosol] + phosphate [cytosol]
   Genes: 1169278.3.1813_25.peg or 1169278.3.2047_25.peg or 1169278.3.251_27.peg or 1169278.3.252_27.peg or 1169278.3.253_26.peg

155. Folate Transport via Proton Symport
   Folate [extracellular space] + H+ [extracellular space] ⇌ Folate [cytosol] + H+ [cytosol]
   MetaNetX MNXR99612

156. magnesium transport via ABC system, EC 3.6.3.2
   ATP [cytosol] + H2O [cytosol] + magnesium [extracellular space] → ADP [cytosol] + H+ [cytosol] + magnesium [cytosol] + phosphate [cytosol]
   MetaNetX MNXR3513

157. magnesium transport in/out via permease (no H+)
   magnesium [cytosol] ⇌ magnesium [extracellular space]
   Genes: WOY_RS15150
   MetaNetX MNXR3516

158. D-ribose transport out via ABC system
   ATP [cytosol] + H2O [cytosol] + D-ribose [cytosol] → ADP [cytosol] + H+ [cytosol] + phosphate [cytosol] + D-ribose [extracellular space]
   Genes: unknown genes and WOY_RS06010 and unknown gene
   MetaNetX MNXR69860

159. D-ribose transport via ABC system, EC 3.6.3.17
   ATP [cytosol] + H2O [cytosol] + D-ribose [extracellular space] → ADP [cytosol] + H+ [cytosol] + phosphate [cytosol] + D-ribose [cytosol]
   Genes: unknown gene and WOY_RS06010 and unknown genes
   MetaNetX MNXR69860

Subsystem: Transport, extracellular